One subsystem of 2021361.5 (emmamglass/bacterialvaginosis_interactions), a genome-scale metabolic model of Bifidobacteriaceae bacterium NR017: 7 reactions and 5 genes.
The model file names no subsystems; reactions are grouped by the subsystem or pathway that their identifiers have in BiGG, VMH, KEGG or MetaCyc, so a group may be only a fragment of its pathway.
Identifiers like gva:HMPREF0424_1286 are KEGG genes, often of other species, which seem to stand in for this genome's matching genes.

1. glycine oxidase, EC 1.4.3.19
   Glycine => Iminoglycine + 2 H+  (cytosol)
   Genes: gva:HMPREF0424_1286

2. Hydroxymethylpyrimidine Kinase (Phosphorylating), EC 2.7.1.49
   Toxopyrimidine + ATP <=> ADP + H+ + 4-Amino-5-phosphomethyl-2-methylpyrimidine  (cytosol)
   Genes: gva:HMPREF0424_1159

3. Hydroxymethylpyrimidine Phosphokinase, EC 2.7.4.7
   4-Amino-5-phosphomethyl-2-methylpyrimidine + ATP <=> 4-Amino-2-methyl-5-diphosphomethylpyrimidine + ADP  (cytosol)
   Genes: gva:HMPREF0424_1159

4. Hydroxyethylthiazole Kinase, EC 2.7.1.50
   4-Methyl-5--2-hydroxyethyl-thiazole + ATP <=> 4-Methyl-5--2-phosphoethyl-thiazole + ADP + H+  (cytosol)
   Genes: gva:HMPREF0424_1158

5. Thiamine Pyrophosphokinase, EC 2.7.6.2
   Thiamin + ATP <=> TPP + AMP + H+  (cytosol)
   Genes: gva:HMPREF0424_0473

6. Thiamin Diphosphate Phosphohydrolase, EC 3.6.1.15
   H2O + TPP <=> Phosphate + H+ + Thiamine phosphate  (cytosol)
   Genes: psuu:Psuf_007680

7. Rxnqt-4191.D, EC 3.1.3.-, 3.1.3.100, 3.1.3.2
   Thiamine phosphate + H2O => Phosphate + H+ + Thiamin  (cytosol)
   Genes: psuu:Psuf_007680

Genes: gva:HMPREF0424_0473, gva:HMPREF0424_1286, psuu:Psuf_007680, gva:HMPREF0424_1159, gva:HMPREF0424_1158

Subsystem: Thiamine metabolism